Alanine, aspartate and glutamate metabolism in an organism or community that the file does not name
Subsystem of FNEB6-bin-1_model_KBase_model (celawson87/reverseEcology), a genome-scale metabolic model of an organism or community that the file does not name. It holds 14 reactions and 16 genes.
The model file names no subsystems; reactions are grouped by the subsystem or pathway that their identifiers have in BiGG, VMH, KEGG or MetaCyc, so a group may be only a fragment of its pathway.

- H2O + O2 + L-Aspartate → NH3 + H2O2 + Oxaloacetate in the cytosol_0. L-Aspartic acid:oxygen oxidoreductase (deaminating) (EC 1.4.3.16, 1.4.3.2), encoded by FNEB6-bin-1.genome.CDS.1624.
- 2-Oxoglutarate + L-Aspartate ⇌ L-Glutamate + Oxaloacetate in the cytosol_0. L-Aspartate:2-oxoglutarate aminotransferase (EC 2.6.1.1), encoded by FNEB6-bin-1.genome.CDS.2242 or FNEB6-bin-1.genome.CDS.2749.
- L-Glutamine + D-fructose-6-phosphate ⇌ L-Glutamate + D-Glucosamine phosphate in the cytosol_0. L glutamine D fructose 6 phosphate isomerase deaminating (EC 2.6.1.16), encoded by FNEB6-bin-1.genome.CDS.2291.
- 2 H2O + NAD + 1-Pyrroline-5-carboxylate ⇌ NADH + L-Glutamate + H+ in the cytosol_0. S 1 pyrroline 5 carboxylate NAD oxidoreductase (EC 1.5.1.12), encoded by FNEB6-bin-1.genome.CDS.1859.
- H2O + NAD + L-Glutamate ⇌ NADH + NH3 + 2-Oxoglutarate + H+ in the cytosol_0. L-Glutamate:NAD+ oxidoreductase (deaminating) (EC 1.4.1.2, 1.4.1.3, 1.4.1.4), encoded by FNEB6-bin-1.genome.CDS.1533 or FNEB6-bin-1.genome.CDS.2722.
- 2-Oxoglutarate + GABA ⇌ L-Glutamate + 4-Oxobutanoate in the cytosol_0. 4-Aminobutanoate:2-oxoglutarate aminotransferase (EC 2.6.1.19), encoded by FNEB6-bin-1.genome.CDS.1899.
- ATP + NH3 + L-Glutamate → ADP + Phosphate + L-Glutamine + H+ in the cytosol_0. L-Glutamate:ammonia ligase (ADP-forming) (EC 6.3.1.2), encoded by FNEB6-bin-1.genome.CDS.2946.
- H2O + L-Glutamine → NH3 + L-Glutamate in the cytosol_0. L-Glutamine amidohydrolase (EC 3.5.1.2, 3.5.1.38, 6.3.5.4), encoded by FNEB6-bin-1.genome.CDS.2687.
- H2O + NADP + L-Glutamate ⇌ NADPH + NH3 + 2-Oxoglutarate + H+ in the cytosol_0. L-Glutamate:NADP+ oxidoreductase (deaminating) (EC 1.4.1.3, 1.4.1.4), encoded by FNEB6-bin-1.genome.CDS.2722 or FNEB6-bin-1.genome.CDS.1533.
- NADP + 2 L-Glutamate ⇌ NADPH + 2-Oxoglutarate + L-Glutamine + H+ in the cytosol_0. L-Glutamate:NADP+ oxidoreductase (transaminating) (EC 1.4.1.13), encoded by (FNEB6-bin-1.genome.CDS.2596) and (FNEB6-bin-1.genome.CDS.2595).
- H2O + 2 ATP + CO2 + NH3 ⇌ 2 ADP + Phosphate + 3 H+ + Carbamoylphosphate in the cytosol_0. Carbon dioxide ammonia ligase ADP forming carbamate phosphorylating (EC 6.3.4.16, 6.3.4.16-), encoded by FNEB6-bin-1.genome.CDS.2803.
- H2O + NAD + L-Alanine ⇌ NADH + NH3 + Pyruvate + H+ in the cytosol_0. L-Alanine:NAD+ oxidoreductase (deaminating) (EC 1.4.1.1), encoded by FNEB6-bin-1.genome.CDS.2761.
- ATP + L-Aspartate + Citrulline ⇌ PPi + AMP + 2 H+ + L-Argininosuccinate in the cytosol_0. L-Citrulline:L-aspartate ligase (AMP-forming) (EC 6.3.4.5), encoded by FNEB6-bin-1.genome.CDS.2136.
- L-Argininosuccinate ⇌ L-Arginine + Fumarate in the cytosol_0. 2 Nomega L argininosuccinate arginine lyase fumarate forming (EC 4.3.2.1), encoded by FNEB6-bin-1.genome.CDS.2545.

Genes: FNEB6-bin-1.genome.CDS.1624, FNEB6-bin-1.genome.CDS.2545, FNEB6-bin-1.genome.CDS.2291, FNEB6-bin-1.genome.CDS.1859, FNEB6-bin-1.genome.CDS.1533, FNEB6-bin-1.genome.CDS.2722, FNEB6-bin-1.genome.CDS.1899, FNEB6-bin-1.genome.CDS.2946, FNEB6-bin-1.genome.CDS.2803, FNEB6-bin-1.genome.CDS.2687, FNEB6-bin-1.genome.CDS.2761, FNEB6-bin-1.genome.CDS.2242, FNEB6-bin-1.genome.CDS.2749, FNEB6-bin-1.genome.CDS.2136, FNEB6-bin-1.genome.CDS.2596, FNEB6-bin-1.genome.CDS.2595